AGORA2 Bacillus cereus 172560W: Miscellaneous
Organism: Bacillus cereus 172560W
19 reactions and 54 genes.

reaction | equation | compartment | EC | gene rule | PMID
alpha-amino acid:NADP+ oxidoreductase (deaminating) | alpha-Amino acid + H2O + NADP+ <-> 2-Oxocarboxylate + NADPH + Ammonium | cytosol | - | BCERE0005_RS19295 or WP_000171357.1 | -
L-amino-aicd:NAD+ oxidoreductase (deaminating) | H2O + L-2-Amino acid + NAD+ <-> 2-Oxocarboxylate + NADH + Ammonium | cytosol | - | WP_000171357.1 or BCERE0005_RS19295 | -
2-Oxo-acid carboxy-lyase | 2-Oxocarboxylate + H+ <-> Aldehyde + CO2 | cytosol | - | BCERE0005_RS26720 | -
primary_alcohol:NAD+ oxidoreductase | Primary alcohol + NAD+ <-> Aldehyde + H+ + NADH | cytosol | - | WP_000644610.1 or WP_000645243.1 or WP_000901746.1 or BCERE0005_RS12010 or BCERE0005_RS20525 or WP_001158676.1 or BCERE0005_RS10310 | -
D-Amino acid:pyruvate aminotransferase | D-Amino acid + H+ + Pyruvate <-> 2-Oxocarboxylate + D-alanine | cytosol | - | WP_000312924.1 or WP_000648368.1 | -
ADP:alpha-D-aldose-1-phosphate adenylyltransferase | ADP + beta-L-Aldose 1-phosphate <-> ADP-aldose + phosphate | cytosol | - | WP_000029482.1 | -
Amide hydrolase | Amide + H2O <-> R total + Ammonium | cytosol | - | (WP_000436691.1 or BCERE0005_RS02190 or BCERE0005_RS10450 or WP_001078356.1) or (BCERE0005_RS04880 or WP_000337593.1 or WP_000337603.1 or BCERE0005_RS15025) or (BCERE0005_RS13310 or BCERE0005_RS14145 or BCERE0005_RS12420 or WP_000346264.1 or WP_000768755.1 or WP_000844643.1) | -
cyclic 2,3-diphosphoglycerate synthase | 2,3-bisphosphonato-D-glycerate(5-) + ATP + H+ <-> ADP + Cyclic 2,3-bisphospho-D-glycerate + phosphate | cytosol | - | WP_000488388.1 or BCERE0005_RS00395 | -
2-Deoxyribonucleoside triphosphate:oxydized-thioredoxin 2-oxidoreductase | 2-Deoxyribonucleoside triphosphate + H2O + Oxidized thioredoxin <-> Ribonucleoside triphosphate + Reduced thioredoxin | cytosol | - | WP_000940072.1 | -
D-Glyceraldehyde 3-phosphate phosphatase | L-arginine + Glyceraldehyde 3-phosphate <-> H+ + L-N2-(2-Carboxyethyl)arginine + phosphate | cytosol | - | WP_000413254.1 or WP_000411274.1 or BCERE0005_RS25105 or BCERE0005_RS24870 | -
Carboxylic Acid Dissociation | CO2 + H2O <-> H+ + Bicarbonate | cytosol | 4.2.1.1 | BCERE0005_RS14705 or BCERE0005_RS21205 or BCERE0005_RS22700 or WP_000926477.1 or WP_000838164.1 | -
Peptidylproline Cis-Trans-Isomerase | Peptidylproline-(Omega=0) <-> Peptidylproline-(Omega=180) | cytosol | 5.2.1.8 | WP_002103226.1 or WP_000710063.1 or WP_001214202.1 or WP_000727342.1 | -
alcohol:NAD+ oxidoreductase | 2-Hydroxymethylnaphthalene + NAD+ <-> 2-Naphthaldehyde + H+ + NADH | cytosol | - | WP_000644610.1 or WP_000645243.1 or WP_000901746.1 or BCERE0005_RS12010 or BCERE0005_RS10310 or BCERE0005_RS20525 or WP_001158676.1 | -
alcohol:NAD+ oxidoreductase | 1-Hydroxymethylnaphthalene + NAD+ <-> 1-Naphthaldehyde + H+ + NADH | cytosol | - | WP_000645243.1 or WP_000901746.1 or WP_000644610.1 or BCERE0005_RS12010 or BCERE0005_RS10310 or WP_001158676.1 or BCERE0005_RS20525 | -
[Acetyl-CoA carboxylase] phosphate phosphohydrolase | [Acetyl-CoA carboxylase] phosphate + H2O <-> [Acetyl-CoA carboxylase] + H+ + phosphate | cytosol | - | WP_000531497.1 or WP_000832368.1 | -
Peroxidase (Multiple Substrates) | Hydrogen peroxide + methanol -> formaldehyde + 2 H2O | cytosol | 1.11.1.21, 1.11.1.6, 1.11.1.7 | WP_001005110.1 or WP_001069181.1 or BCERE0005_RS05210 or WP_000500350.1 or BCERE0005_RS13450 or BCERE0005_RS04085 | -
Secondary_alcohol:NAD+ oxidoreductase | Secondary alcohol + NAD+ <-> H+ + Ketone + NADH | cytosol | - | BCERE0005_RS10310 or BCERE0005_RS20525 or WP_001158676.1 or BCERE0005_RS12010 or WP_000645243.1 or WP_000644610.1 or WP_000901746.1 | -
CTP:D-Tagatose 6-Phosphate 1-Phosphotransferase | D-tagatofuranose 6-phosphate(2-) + CTP <-> D-tagatofuranose 1,6-bisphosphate(4-) + CDP + H+ | cytosol | - | WP_000148218.1 or BCERE0005_RS00045 or BCERE0005_RS00050 | -
ITP:D-Tagatose 6-Phosphate 1-Phosphotransferase | D-tagatofuranose 6-phosphate(2-) + ITP(3-) <-> D-tagatofuranose 1,6-bisphosphate(4-) + H+ + IDP(3-) | cytosol | - | BCERE0005_RS00050 or BCERE0005_RS00045 or WP_000148218.1 | -

Genes: BCERE0005_RS19295, WP_000171357.1, WP_000029482.1, WP_000436691.1, BCERE0005_RS02190, BCERE0005_RS10450, WP_001078356.1, BCERE0005_RS04880, WP_000337593.1, WP_000337603.1, BCERE0005_RS15025, BCERE0005_RS13310, BCERE0005_RS14145, BCERE0005_RS12420, WP_000346264.1, WP_000768755.1, WP_000844643.1, WP_000488388.1, BCERE0005_RS00395, WP_000940072.1, WP_000413254.1, WP_000411274.1, BCERE0005_RS25105, BCERE0005_RS24870, BCERE0005_RS14705, BCERE0005_RS21205, BCERE0005_RS22700, WP_000926477.1, WP_000838164.1, WP_002103226.1, WP_000710063.1, WP_001214202.1, WP_000727342.1, BCERE0005_RS26720, WP_000644610.1, WP_000645243.1, WP_000901746.1, BCERE0005_RS12010, BCERE0005_RS10310, BCERE0005_RS20525, WP_001158676.1, WP_000531497.1, WP_000832368.1, WP_001005110.1, WP_001069181.1, BCERE0005_RS05210, WP_000500350.1, BCERE0005_RS13450, BCERE0005_RS04085, WP_000312924.1, WP_000648368.1, WP_000148218.1, BCERE0005_RS00045, BCERE0005_RS00050